One subsystem of Model Exported from COBRA Toolbox (hongzhonglu/yeast_GEM_multi_omics_analysis), a genome-scale metabolic model of Saccharomyces cerevisiae S288C: 9 reactions and 8 genes.

1. N-acteylglutamate synthase
   acetyl-CoA + L-glutamate <-> CoA + H+ + N-acetyl-L-glutamate  (cytoplasm)
   Genes: ARG2 [YJL071W] or ARG7 [YMR062C]

2. acetylglutamate kinase
   ATP + N-acetyl-L-glutamate -> ADP + N-acetyl-L-gamma-glutamyl phosphate  (cytoplasm)
   Genes: ARG56 [YER069W]

3. N-acetyl-g-glutamyl-phosphate reductase
   H+ + N-acetyl-L-gamma-glutamyl phosphate + NADPH -> 2-acetamido-5-oxopentanoate + NADP(+) + phosphate  (cytoplasm)
   Genes: ARG56 [YER069W]

4. acteylornithine transaminase
   2-acetamido-5-oxopentanoate + L-glutamate -> 2-oxoglutarate + N(2)-acetyl-L-ornithine  (cytoplasm)
   Genes: ARG8 [YOL140W]

5. ornithine transacetylase
   L-glutamate + N(2)-acetyl-L-ornithine -> N-acetyl-L-glutamate + ornithine  (cytoplasm)
   Genes: ARG7 [YMR062C]

6. arginase
   H2O + L-arginine -> ornithine + urea  (cytoplasm)
   Genes: CAR1 [YPL111W]

7. ornithine carbamoyltransferase
   carbamoyl phosphate + ornithine -> H+ + L-citrulline + phosphate  (cytoplasm)
   Genes: ARG3 [YJL088W]

8. argininosuccinate synthase
   ATP + L-aspartate + L-citrulline <-> (N(omega)-L-arginino)succinic acid + AMP + diphosphate + H+  (cytoplasm)
   Genes: ARG1 [YOL058W]
   Note: MetaNetX ID curated (PR #220)

9. argininosuccinate lyase
   (N(omega)-L-arginino)succinic acid <-> fumarate + L-arginine  (cytoplasm)
   Genes: ARG4 [YHR018C]
   Note: MetaNetX ID curated (PR #220)

Genes: ARG56, ARG8, CAR1, ARG4, ARG1, ARG2, ARG7, ARG3

Subsystem: Arginine biosynthesis